Lipoic acid metabolism in Lactiplantibacillus plantarum WCFS1
Subsystem of model_Lplantarum (BioSystemsUM/merlinv4_paper), a genome-scale metabolic model of Lactiplantibacillus plantarum WCFS1. It holds 5 reactions and 3 genes.

1. ATP + Octanoic acid + Lipoyl-carrier protein E2 <=> [Lipoyl-carrier protein E2]-N6-octanoyl-L-lysine + AMP + Diphosphate (R12429__in), EC 6.3.1.20
   ATP + Octanoic acid + Lipoyl-carrier protein E2 ⇌ Diphosphate + AMP + [Lipoyl-carrier protein E2]-N6-octanoyl-L-lysine  (inside)
   Genes: lp_2643 or lp_2734
   KEGG R12429

2. [Glycine cleavage system H]-N6-octanoyl-L-lysine + Lipoyl-carrier protein E2 <=> Glycine cleavage system H + [Lipoyl-carrier protein E2]-N6-octanoyl-L-lysine (R12425__in), EC 2.3.1.204
   [Glycine cleavage system H]-N6-octanoyl-L-lysine + Lipoyl-carrier protein E2 ⇌ Glycine cleavage system H + [Lipoyl-carrier protein E2]-N6-octanoyl-L-lysine  (inside)
   Genes: lp_0477
   KEGG R12425

3. ATP + (R)-Lipoate + Glycine cleavage system H <=> Lipoylprotein + AMP + Diphosphate (R12433__in), EC 6.3.1.20
   Glycine cleavage system H + ATP + (R)-Lipoate ⇌ Diphosphate + AMP + Lipoylprotein  (inside)
   Genes: lp_2643 or lp_2734
   KEGG R12433

4. ATP + (R)-Lipoate <=> Diphosphate + Lipoyl-AMP (R07770__in), EC 6.3.1.20
   ATP + (R)-Lipoate ⇌ Diphosphate + Lipoyl-AMP  (inside)
   Genes: lp_2734 or lp_2643
   KEGG R07770

5. ATP + (R)-Lipoate + Lipoyl-carrier protein E2 <=> Enzyme N6-(lipoyl)lysine + AMP + Diphosphate (R12449__in), EC 6.3.1.20
   ATP + Lipoyl-carrier protein E2 + (R)-Lipoate ⇌ Diphosphate + AMP + Enzyme N6-(lipoyl)lysine  (inside)
   Genes: lp_2734 or lp_2643
   KEGG R12449

Genes: lp_2643, lp_2734, lp_0477